One subsystem of iJO1366b (sDiegoMart/coralme), a genome-scale metabolic model of Escherichia coli str. K-12 substr. MG1655: 128 reactions and 63 genes.

1. 2',3'-cyclic-nucleotide phosphodiesterase (UMP) (periplasm), EC 3.1.4.16
   H2O + 2',3'-Cyclic UMP → 3'-UMP + H+  (periplasm)
   Genes: cpdB [b4213]

2. 3'-nucleotidase (UMP) (periplasm), EC 3.1.3.6
   H2O + 3'-UMP → Phosphate + Uridine  (periplasm)
   Genes: cpdB [b4213]

3. 2',3'-cyclic-nucleotide phosphodiesterase (CMP) (periplasm), EC 3.1.4.16
   H2O + 2',3'-Cyclic CMP → 3'-cmp + H+  (periplasm)
   Genes: cpdB [b4213]

4. 3'-nucleotidase (CMP) (periplasm), EC 3.1.3.6
   H2O + 3'-cmp → Phosphate + Cytidine  (periplasm)
   Genes: cpdB [b4213]

5. 2',3'-cyclic-nucleotide phosphodiesterase (AMP) (periplasm), EC 3.1.4.16
   H2O + 2',3'-Cyclic AMP → 3'-AMP + H+  (periplasm)
   Genes: cpdB [b4213]

6. 3'-nucleotidase (AMP) (periplasm), EC 3.1.3.6
   H2O + 3'-AMP → Phosphate + Adenosine  (periplasm)
   Genes: cpdB [b4213]

7. 2',3'-cyclic-nucleotide phosphodiesterase (GMP) (periplasm), EC 3.1.4.16
   H2O + 2',3'-Cyclic GMP → H+ + 3'-GMP  (periplasm)
   Genes: cpdB [b4213]

8. 3'-nucleotidase (GMP) (periplasm), EC 3.1.3.6
   H2O + 3'-GMP → Phosphate + Guanosine  (periplasm)
   Genes: cpdB [b4213]

9. adenylate kinase, EC 2.7.4.3
   ATP + AMP ⇌ 2 ADP  (cytosol)
   Genes: adk [b0474]

10. adentylate kinase (GTP), EC 2.7.4.10, 2.7.4.4
   GTP + AMP ⇌ GDP + ADP  (cytosol)
   Genes: adk [b0474]

11. adenylate cyclase, EC 4.6.1.1
   ATP → Diphosphate + cAMP  (cytosol)
   Genes: cyaA [b3806]

12. 3',5'-cyclic-nucleotide phosphodiesterase, EC 3.1.4.17, 3.1.4.53
   H2O + cAMP → AMP + H+  (cytosol)
   Genes: dosP [b1489]

13. ADPribose diphosphatase, EC 3.6.1.13
   H2O + ADPribose → alpha-D-Ribose 5-phosphate + AMP + 2 H+  (cytosol)
   Genes: nudE [b3397] or nudF [b3034]

14. AMP nucleosidase, EC 3.2.2.4
   H2O + AMP → Adenine + alpha-D-Ribose 5-phosphate  (cytosol)
   Genes: amn [b1982]

15. adenine deaminase, EC 3.5.4.2
   H2O + Adenine + H+ → Hypoxanthine + Ammonium  (cytosol)
   Genes: adeD [b3665]

16. hypoxanthine dehydrogenase, EC 1.17.1.4
   H2O + Hypoxanthine + Nicotinamide adenine dinucleotide → Xanthine + H+ + Nicotinamide adenine dinucleotide - reduced  (cytosol)
   Genes: xdhC [b2868] and xdhA [b2866] and xdhB [b2867]

17. purine-nucleoside phosphorylase (Xanthosine), EC 2.4.2.-, 2.4.2.1
   Phosphate + Xanthosine ⇌ Xanthine + alpha-D-Ribose 1-phosphate  (cytosol)
   Genes: xapA [b2407]

18. purine-nucleoside phosphorylase (Adenosine), EC 2.4.2.1
   Adenosine + Phosphate ⇌ Adenine + alpha-D-Ribose 1-phosphate  (cytosol)
   Genes: deoD [b4384]

19. adenine phosphoribosyltransferase, EC 2.4.2.7, 2.4.2.8
   Adenine + 5-Phospho-alpha-D-ribose 1-diphosphate → Diphosphate + AMP  (cytosol)
   Genes: apt [b0469] or apt [b0469]

20. purine-nucleoside phosphorylase (Deoxyadenosine), EC 2.4.2.1
   Phosphate + Deoxyadenosine ⇌ 2-Deoxy-D-ribose 1-phosphate + Adenine  (cytosol)
   Genes: deoD [b4384]

21. deoxyuridine phosphorylase, EC 2.4.2.1, 2.4.2.2, 2.4.2.3
   Phosphate + Deoxyuridine ⇌ Uracil + 2-Deoxy-D-ribose 1-phosphate  (cytosol)
   Genes: deoA [b4382] or deoD [b4384]

22. purine-nucleoside phosphorylase (Deoxyguanosine), EC 2.4.2.1, 2.4.2.4
   Deoxyguanosine + Phosphate ⇌ 2-Deoxy-D-ribose 1-phosphate + Guanine  (cytosol)
   Genes: xapA [b2407] or deoD [b4384]

23. purine-nucleoside phosphorylase (Deoxyinosine), EC 2.4.2.1, 2.4.2.4
   Phosphate + Deoxyinosine ⇌ 2-Deoxy-D-ribose 1-phosphate + Hypoxanthine  (cytosol)
   Genes: xapA [b2407] or deoD [b4384]

24. thymidine phosphorylase, EC 2.4.2.2, 2.4.2.4
   Phosphate + Thymidine ⇌ 2-Deoxy-D-ribose 1-phosphate + Thymine  (cytosol)
   Genes: deoA [b4382]

25. hypoxanthine phosphoribosyltransferase (Hypoxanthine), EC 2.4.2.8
   5-Phospho-alpha-D-ribose 1-diphosphate + Hypoxanthine → Diphosphate + IMP  (cytosol)
   Genes: gpt [b0238] or hpt [b0125]

26. 5'-nucleotidase (IMP), EC 3.1.3.5, 3.1.3.99
   H2O + IMP → Phosphate + Inosine  (cytosol)
   Genes: umpG [b2744]

27. Inosine hydrolase, EC 3.2.2.1, 3.2.2.2, 3.2.2.8
   H2O + Inosine → D-Ribose + Hypoxanthine  (cytosol)
   Genes: rihC [b0030]

28. purine-nucleoside phosphorylase (Inosine), EC 2.4.2.1, 2.4.2.15
   Phosphate + Inosine ⇌ Hypoxanthine + alpha-D-Ribose 1-phosphate  (cytosol)
   Genes: xapA [b2407] or deoD [b4384]

29. purine-nucleoside phosphorylase (Guanosine), EC 2.4.2.1, 2.4.2.15
   Phosphate + Guanosine ⇌ Guanine + alpha-D-Ribose 1-phosphate  (cytosol)
   Genes: xapA [b2407] or deoD [b4384]

30. guanine deaminase, EC 3.5.4.3
   Guanine + H2O + H+ → Ammonium + Xanthine  (cytosol)
   Genes: guaD [b2883]

31. xanthine dehydrogenase, EC 1.17.1.4
   H2O + Xanthine + Nicotinamide adenine dinucleotide → Urate + H+ + Nicotinamide adenine dinucleotide - reduced  (cytosol)
   Genes: xdhC [b2868] and xdhA [b2866] and xdhB [b2867]

32. xanthine phosphoribosyltransferase, EC 2.4.2.22, 2.4.2.8
   Xanthine + 5-Phospho-alpha-D-ribose 1-diphosphate → Xanthosine 5'-phosphate + Diphosphate  (cytosol)
   Genes: gpt [b0238]

33. 5'-nucleotidase (XMP), EC 3.1.3.5
   Xanthosine 5'-phosphate + H2O → Phosphate + Xanthosine  (cytosol)
   Genes: umpG [b2744]

34. Xanthosine hydrolase, EC 3.2.2.1
   H2O + Xanthosine → D-Ribose + Xanthine  (cytosol)
   Genes: rihC [b0030]

35. guanine phosphoribosyltransferase, EC 2.4.2.22, 2.4.2.7, 2.4.2.8
   Guanine + 5-Phospho-alpha-D-ribose 1-diphosphate → GMP + Diphosphate  (cytosol)
   Genes: gpt [b0238] or hpt [b0125]

36. guanylate kinase (GMP:ATP), EC 2.7.4.8
   GMP + ATP ⇌ GDP + ADP  (cytosol)
   Genes: gmk [b3648]

37. 5'-nucleotidase (GMP), EC 3.1.3.5
   H2O + GMP → Phosphate + Guanosine  (cytosol)
   Genes: umpG [b2744]

38. guanosine kinase, EC 2.7.1.73
   ATP + Guanosine → ADP + GMP + H+  (cytosol)
   Genes: gsk [b0477]

39. pyrimidine-nucleoside phosphorylase (uracil), EC 2.4.2.2, 2.4.2.3
   Uridine + Phosphate ⇌ alpha-D-Ribose 1-phosphate + Uracil  (cytosol)
   Genes: udp [b3831]

40. dihydrouracil dehydrogenase (NAD), EC 1.3.1.1
   Nicotinamide adenine dinucleotide + 5,6-dihydrouracil ⇌ Uracil + Nicotinamide adenine dinucleotide - reduced + H+  (cytosol)
   Genes: preT [b2146] and preA [b2147]

41. pyrimidine oxygenase
   O2 + Uracil + H+ + Nicotinamide adenine dinucleotide - reduced → Ureidoacrylate peracid + Nicotinamide adenine dinucleotide  (cytosol)
   Genes: rutF [b1007] and rutA [b1012]

42. peroxyureidoacrylate hydrolase, EC 3.5.1.110
   H2O + Ureidoacrylate peracid → Peroxyaminoacrylate + H+ + Carbamate  (cytosol)
   Genes: rutB [b1011]

43. carbamate deaminase, EC 3.5.1.110, 4.2.1.104
   Carbamate + 2 H+ → CO2 + Ammonium  (cytosol)
   Genes: none (spontaneous)

44. peroxyaminoacrylate reductase
   Nicotinamide adenine dinucleotide - reduced + Peroxyaminoacrylate → 3-Aminoacrylate + H2O + Nicotinamide adenine dinucleotide  (cytosol)
   Genes: rutC [b1010]

45. 3-aminoacrylate hydrolase, EC 3.5.1.-
   3-Aminoacrylate + H2O + H+ → Ammonium + Malonate semialdehyde  (cytosol)
   Genes: rutD [b1009]

46. malonic semialdehyde reductase, EC 1.1.1.-, 1.1.1.298
   Nicotinamide adenine dinucleotide phosphate - reduced + H+ + Malonate semialdehyde → 3-Hydroxypropanoate + Nicotinamide adenine dinucleotide phosphate  (cytosol)
   Genes: rutE [b1008] or ydfG [b1539]

47. uracil phosphoribosyltransferase, EC 2.4.2.9
   Uracil + 5-Phospho-alpha-D-ribose 1-diphosphate → Diphosphate + UMP  (cytosol)
   Genes: upp [b2498]

48. 5'-nucleotidase (UMP), EC 3.1.3.5
   UMP + H2O → Phosphate + Uridine  (cytosol)
   Genes: umpG [b2744] or yjjG [b4374]

49. uridine kinase (GTP:Uridine), EC 2.7.1.48
   GTP + Uridine → GDP + H+ + UMP  (cytosol)
   Genes: udk [b2066]

50. UMP kinase, EC 2.7.4.14, 2.7.4.22, 2.7.4.4
   UMP + ATP ⇌ UDP + ADP  (cytosol)
   Genes: cmk [b0910] or pyrH [b0171]

51. insosine kinase, EC 2.7.1.73
   Inosine + ATP → H+ + ADP + IMP  (cytosol)
   Genes: gsk [b0477]

52. Ap4A synthetase, EC 2.7.7
   H+ + 2 ATP → P1,P4-Bis(5'-adenosyl) tetraphosphate + Diphosphate  (cytosol)
   Genes: lysU [b4129]

53. Ap4A hydrolase, EC 3.6.1.41
   P1,P4-Bis(5'-adenosyl) tetraphosphate + H2O → 2 H+ + 2 ADP  (cytosol)
   Genes: apaH [b0049]

54. Ap5A hydrolase, EC 3.6.1.61
   H2O + P1,P5-Bis(5'-adenosyl) pentaphosphate → ATP + 2 H+ + ADP  (cytosol)
   Genes: apaH [b0049]

55. ATP amine hydrolysis (spontaneous), EC 3.5.4.17, 3.5.4.18
   H2O + ATP + H+ → ITP + Ammonium  (cytosol)
   Genes: none (spontaneous)

56. adentylate kinase (ITP)
   ITP + AMP ⇌ ADP + IDP  (cytosol)
   Genes: adk [b0474]

57. nucleoside-triphosphatase (ITP), EC 3.6.1, 3.6.1.5
   H2O + ITP → Phosphate + H+ + IDP  (cytosol)
   Genes: rsgA [b4161] or yjjX [b4394]

58. Nucleoside triphosphate pyrophosphorylase (itp), EC 3.6.1.-, 3.6.1.8, 3.6.1.9
   H2O + ITP → Diphosphate + H+ + IMP  (cytosol)
   Genes: rdgB [b2954]

59. CMP nucleosidase, EC 3.2.2.10
   H2O + CMP → Cytosine + alpha-D-Ribose 5-phosphate  (cytosol)

60. Cytosine deaminase, EC 3.5.4.1
   H2O + Cytosine + H+ → Uracil + Ammonium  (cytosol)
   Genes: codA [b0337] or codA [b0337] or codA [b0337]

61. cytidylate kinase (CMP), EC 2.7.4.14, 2.7.4.25
   ATP + CMP ⇌ CDP + ADP  (cytosol)
   Genes: cmk [b0910]

62. nucleoside-diphosphate kinase (ATP:CDP), EC 2.7.4.6
   CDP + ATP ⇌ CTP + ADP  (cytosol)
   Genes: ndk [b2518] or ndk [b2518] or ndk [b2518] or adk [b0474]

63. nucleoside-triphosphatase (CTP), EC 3.6.1.15, 3.6.1.5
   CTP + H2O → CDP + Phosphate + H+  (cytosol)
   Genes: rsgA [b4161]

64. Nucleoside triphosphate pyrophosphorylase (ctp), EC 3.6.1.65, 3.6.1.8, 3.6.1.9
   CTP + H2O → Diphosphate + H+ + CMP  (cytosol)
   Genes: nudG [b1759] or nudG [b1759] or mazG [b2781]

65. Gp4G hydrolase
   P1,P4-Bis(5'-guanosyl) tetraphosphate + H2O → 2 GDP + 2 H+  (cytosol)
   Genes: apaH [b0049]

66. GTP amine hydrolysis (spontaneous)
   H+ + H2O + GTP → Ammonium + XTP  (cytosol)
   Genes: none (spontaneous)

67. nucleoside-triphosphatase (XTP), EC 3.6.1
   H2O + XTP → Phosphate + H+ + XDP  (cytosol)
   Genes: yjjX [b4394]

68. Nucleoside triphosphate pyrophosphorylase (xtp), EC 3.6.1.-, 3.6.1.66
   H2O + XTP → Xanthosine 5'-phosphate + Diphosphate + H+  (cytosol)
   Genes: rdgB [b2954]

69. guanylate cyclase, EC 4.6.1.1, 4.6.1.2
   GTP → Diphosphate + 3',5'-Cyclic GMP  (cytosol)

70. 3',5'-cyclic-nucleotide phosphodiesterase, EC 3.1.4.17, 3.1.4.35
   H2O + 3',5'-Cyclic GMP → GMP + H+  (cytosol)
   Genes: dosP [b1489]

71. nucleoside-diphosphate kinase (ATP:GDP), EC 2.7.4.6
   GDP + ATP ⇌ GTP + ADP  (cytosol)
   Genes: adk [b0474] or ndk [b2518] or ndk [b2518] or ndk [b2518]

72. nucleoside-diphosphate kinase (ATP:UDP), EC 2.7.4.6
   UDP + ATP ⇌ UTP + ADP  (cytosol)
   Genes: adk [b0474] or ndk [b2518] or ndk [b2518] or ndk [b2518]

73. Nucleoside triphosphate pyrophosphorylase (utp), EC 3.6.1.8, 3.6.1.9
   H2O + UTP → UMP + Diphosphate + H+  (cytosol)
   Genes: mazG [b2781]

74. nucleoside-diphosphate kinase (ATP:dUDP), EC 2.7.4.6
   dUDP + ATP ⇌ ADP + dUTP  (cytosol)
   Genes: ndk [b2518] or ndk [b2518] or ndk [b2518] or adk [b0474]

75. dUTP diphosphatase, EC 3.6.1.-, 3.6.1.23, 3.6.1.9
   H2O + dUTP → Diphosphate + H+ + dUMP  (cytosol)
   Genes: dut [b3640] or nudI [b2251]

76. 5'-nucleotidase (dUMP), EC 3.1.3.5, 3.1.3.89
   H2O + dUMP → Phosphate + Deoxyuridine  (cytosol)
   Genes: yfbR [b2291] or umpG [b2744] or yjjG [b4374]

77. deoxyuridine kinase (ATP:Deoxyuridine), EC 2.7.1.145, 2.7.1.21
   Deoxyuridine + ATP → ADP + dUMP + H+  (cytosol)
   Genes: tdk [b1238]

78. thymidylate synthase, EC 2.1.1.45
   dUMP + 5,10-Methylenetetrahydrofolate → dTMP + 7,8-Dihydrofolate  (cytosol)
   Genes: thyA [b2827]

79. dTMP kinase, EC 2.7.4.12, 2.7.4.13, 2.7.4.9
   dTMP + ATP ⇌ dTDP + ADP  (cytosol)
   Genes: tmk [b1098]

80. nucleoside-diphosphate kinase (ATP:dTDP), EC 2.7.4.6
   dTDP + ATP ⇌ dTTP + ADP  (cytosol)
   Genes: adk [b0474] or ndk [b2518] or ndk [b2518] or ndk [b2518]

81. Nucleoside triphosphate pyrophosphorylase (dttp), EC 3.6.1.19, 3.6.1.9
   dTTP + H2O → Diphosphate + dTMP + H+  (cytosol)
   Genes: mazG [b2781] or nudI [b2251]

82. 5'-nucleotidase (dTMP), EC 3.1.3.35, 3.1.3.5, 3.1.3.89
   H2O + dTMP → Phosphate + Thymidine  (cytosol)
   Genes: yfbR [b2291] or umpG [b2744] or yjjG [b4374]

83. thymidine kinase (ATP:thymidine), EC 2.7.1.145, 2.7.1.21
   Thymidine + ATP → dTMP + H+ + ADP  (cytosol)
   Genes: tdk [b1238]

84. nicotinate-nucleotide adenylyltransferase, EC 2.7.7.1, 2.7.7.18
   Nicotinate D-ribonucleotide + H+ + ATP ⇌ Deamino-NAD+ + Diphosphate  (cytosol)
   Genes: nadD [b0639]

85. 5'-nucleotidase (XMP), EC 3.1.3.5
   H2O + Xanthosine 5'-phosphate → Phosphate + Xanthosine  (periplasm)
   Genes: ushA [b0480] or aphA [b4055]

86. 5'-nucleotidase (IMP), EC 3.1.3.5, 3.1.3.99
   H2O + IMP → Phosphate + Inosine  (periplasm)
   Genes: ushA [b0480] or aphA [b4055]

87. 5'-nucleotidase (dIMP) (periplasm)
   dIMP + H2O → Phosphate + Deoxyinosine  (periplasm)
   Genes: ushA [b0480] or aphA [b4055]

88. 5'-nucleotidase (dUMP), EC 3.1.3.5, 3.1.3.89
   H2O + dUMP → Phosphate + Deoxyuridine  (periplasm)
   Genes: ushA [b0480] or aphA [b4055]

89. 5'-nucleotidase (UMP), EC 3.1.3.5
   H2O + UMP → Phosphate + Uridine  (periplasm)
   Genes: ushA [b0480] or aphA [b4055]

90. 5'-nucleotidase (dCMP), EC 3.1.3.5, 3.1.3.89
   H2O + dCMP → Phosphate + Deoxycytidine  (periplasm)
   Genes: ushA [b0480] or aphA [b4055]

91. 5'-nucleotidase (CMP), EC 3.1.3.5, 3.1.3.91
   H2O + CMP → Cytidine + Phosphate  (cytosol)
   Genes: umpG [b2744]

92. cytidine deaminase, EC 3.5.4.5
   Cytidine + H2O + H+ → Uridine + Ammonium  (cytosol)
   Genes: cdd [b2143]

93. cytidine kinase (GTP), EC 2.7.1.213, 2.7.1.48
   Cytidine + GTP → GDP + H+ + CMP  (cytosol)
   Genes: udk [b2066]

94. 5'-nucleotidase (CMP), EC 3.1.3.5, 3.1.3.91
   H2O + CMP → Phosphate + Cytidine  (periplasm)
   Genes: ushA [b0480] or aphA [b4055]

95. 5'-nucleotidase (dTMP), EC 3.1.3.35, 3.1.3.5, 3.1.3.89
   dTMP + H2O → Phosphate + Thymidine  (periplasm)
   Genes: ushA [b0480] or aphA [b4055]

96. 5'-nucleotidase (dAMP), EC 3.1.3.5, 3.1.3.89
   dAMP + H2O → Phosphate + Deoxyadenosine  (periplasm)
   Genes: ushA [b0480] or aphA [b4055]

97. 5'-nucleotidase (AMP), EC 3.1.3.5
   H2O + AMP → Phosphate + Adenosine  (cytosol)
   Genes: umpG [b2744]

98. Adenosine deaminase, EC 3.5.4.4
   H+ + H2O + Adenosine → Ammonium + Inosine  (cytosol)
   Genes: add [b1623]

99. adenosine kinase, EC 2.7.1.20, 2.7.1.74
   Adenosine + ATP → ADP + H+ + AMP  (cytosol)
   Genes: adk [b0474]

100. 5'-nucleotidase (AMP), EC 3.1.3.5
   H2O + AMP → Phosphate + Adenosine  (periplasm)
   Genes: ushA [b0480] or aphA [b4055]

101. 5'-nucleotidase (dGMP), EC 3.1.3.5, 3.1.3.89
   H2O + dGMP → Phosphate + Deoxyguanosine  (periplasm)
   Genes: ushA [b0480] or aphA [b4055]

102. 5'-nucleotidase (GMP), EC 3.1.3.5
   H2O + GMP → Phosphate + Guanosine  (periplasm)
   Genes: ushA [b0480] or aphA [b4055]

103. nucleoside-triphosphatase (ATP), EC 3.6.1.15, 3.6.1.3, 3.6.1.5
   H2O + ATP → Phosphate + H+ + ADP  (cytosol)
   Genes: hscC [b0650] or rsgA [b4161]

104. nucleoside-triphosphatase (GTP), EC 3.6.1.15, 3.6.1.5, 3.6.5.1
   GTP + H2O → Phosphate + GDP + H+  (cytosol)
   Genes: rsgA [b4161]

105. nucleoside-triphosphatase (GTP) (periplasm), EC 3.6.1.15, 3.6.1.5, 3.6.5.1
   H2O + GTP → Phosphate + H+ + GDP  (periplasm)
   Genes: appA [b0980]

106. Nucleoside triphosphate pyrophosphorylase (gtp), EC 3.6.1.-, 3.6.1.8, 3.6.1.9
   GTP + H2O → Diphosphate + GMP + H+  (cytosol)
   Genes: mutT [b0099] or mazG [b2781]

107. Nucleoside triphosphate pyrophosphorylase (atp), EC 3.6.1.8, 3.6.1.9
   H2O + ATP → Diphosphate + AMP + H+  (cytosol)
   Genes: mazG [b2781]

108. Nucleoside triphosphate tripolyhydrolase
   H2O + GTP → Inorganic triphosphate + Guanosine  (cytosol)
   Genes: dgt [b0160]

109. cytidylate kinase (dCMP), EC 2.7.4.13, 2.7.4.14, 2.7.4.25
   dCMP + ATP ⇌ ADP + dCDP  (cytosol)
   Genes: cmk [b0910]

110. nucleoside-diphosphate kinase (ATP:dCDP), EC 2.7.4.6
   ATP + dCDP ⇌ dCTP + ADP  (cytosol)
   Genes: adk [b0474] or ndk [b2518] or ndk [b2518] or ndk [b2518]

111. dCTP deaminase, EC 3.5.4.13
   H2O + dCTP + H+ → dUTP + Ammonium  (cytosol)
   Genes: dcd [b2065]

112. Nucleoside triphosphate pyrophosphorylase (dctp), EC 3.6.1.12, 3.6.1.65, 3.6.1.9
   H2O + dCTP → dCMP + Diphosphate + H+  (cytosol)
   Genes: mazG [b2781] or nudI [b2251] or nudG [b1759] or nudG [b1759]

113. 5'-nucleotidase (dCMP), EC 3.1.3.5, 3.1.3.89
   dCMP + H2O → Deoxycytidine + Phosphate  (cytosol)
   Genes: umpG [b2744] or yfbR [b2291]

114. deoxycytidine deaminase, EC 3.5.4.5
   Deoxycytidine + H2O + H+ → Deoxyuridine + Ammonium  (cytosol)
   Genes: cdd [b2143]

115. Deoxyadenosine deaminase, EC 3.5.4.4
   H2O + Deoxyadenosine + H+ → Deoxyinosine + Ammonium  (cytosol)
   Genes: add [b1623]

116. deoxyadenylate kinase, EC 2.7.4.11, 2.7.4.13, 2.7.4.3
   dAMP + ATP ⇌ dADP + ADP  (cytosol)
   Genes: adk [b0474]

117. nucleoside-diphosphate kinase (ATP:dADP), EC 2.7.4.6
   dADP + ATP ⇌ ADP + dATP  (cytosol)
   Genes: adk [b0474] or ndk [b2518] or ndk [b2518] or ndk [b2518]

118. dATP amine hydrolysis (spontaneous)
   H2O + dATP + H+ → dITP + Ammonium  (cytosol)
   Genes: none (spontaneous)

119. nucleoside-triphosphatase (dITP)
   dITP + H2O → Phosphate + H+ + dIDP  (cytosol)
   Genes: yjjX [b4394]

120. Nucleoside triphosphate pyrophosphorylase (ditp), EC 3.6.1.-, 3.6.1.66
   dITP + H2O → dIMP + Diphosphate + H+  (cytosol)
   Genes: rdgB [b2954]

121. 5'-nucleotidase (dIMP)
   H2O + dIMP → Phosphate + Deoxyinosine  (cytosol)
   Genes: yfbR [b2291] or umpG [b2744]

122. Nucleoside triphosphate pyrophosphorylase (datp), EC 3.6.1.19, 3.6.1.9
   dATP + H2O → Diphosphate + dAMP + H+  (cytosol)
   Genes: mazG [b2781] or nudB [b1865]

123. 5'-nucleotidase (dAMP), EC 3.1.3.5, 3.1.3.89
   H2O + dAMP → Deoxyadenosine + Phosphate  (cytosol)
   Genes: yfbR [b2291] or umpG [b2744]

124. deoxyguanylate kinase (dGMP:ATP), EC 2.7.4.12, 2.7.4.13, 2.7.4.8
   dGMP + ATP ⇌ dGDP + ADP  (cytosol)
   Genes: gmk [b3648]

125. nucleoside-diphosphate kinase (ATP:dGDP), EC 2.7.4.6
   dGDP + ATP ⇌ dGTP + ADP  (cytosol)
   Genes: adk [b0474] or ndk [b2518] or ndk [b2518] or ndk [b2518]

126. Nucleoside triphosphate pyrophosphorylase (dgtp), EC 3.6.1.-, 3.6.1.19, 3.6.1.9
   dGTP + H2O → Diphosphate + dGMP + H+  (cytosol)
   Genes: mutT [b0099] or mazG [b2781]

127. 5'-nucleotidase (dGMP), EC 3.1.3.5, 3.1.3.89
   H2O + dGMP → Deoxyguanosine + Phosphate  (cytosol)
   Genes: yfbR [b2291] or umpG [b2744]

128. Nucleoside triphosphate tripolyhydrolase, EC 3.1.5.1
   H2O + dGTP → Deoxyguanosine + Inorganic triphosphate  (cytosol)
   Genes: dgt [b0160]

Subsystem: Nucleotide Salvage Pathway